2-Oxocarboxylic acid metabolism - Aetokthonos hydrillicola Thurmond2011 Thurmond2011
KEGG pathway ahyd01210
Organism: Aetokthonos hydrillicola Thurmond2011 Thurmond2011 (Prokaryotes > Bacteria > Cyanobacteriota > Nostocales)
Genes are placed on KEGG's reference pathway by orthology. The organism may not use every step.
Only part of this genome's gene assignments is listed here.
Class: Pathway map

## Reactions
  N-Acetyl-L-glutamate 5-phosphate => N-Acetyl-L-glutamate 5-semialdehyde. N-Acetyl-L-glutamate 5-semialdehyde + Orthophosphate + NADP+ <=> N-Acetyl-L-glutamate 5-phosphate + NADPH + H+ (R03443, EC 1.2.1.38). Catalysed by N-acetyl-gamma-glutamyl-phosphate reductase: argC (G7B40_018145).
